292800.0 (lanl/friendlyNets): Biotin metabolism
Organism: Flavonifractor plautii
3 reactions and 1 gene.
The model file names no subsystems; reactions are grouped by the subsystem or pathway that their identifiers have in BiGG, VMH, KEGG or MetaCyc, so a group may be only a fragment of its pathway.

reaction | equation | compartment | EC | gene rule | PMID
rxn00792_c0: Biotin:CoA ligase (AMP-forming) | BIOT + ATP → PPi + Biotinyl-5-AMP | cytosol | 6.2.1.11, 6.3.4.10, 6.3.4.11 | UQT50646.1 | -
rxn06864_c0: Biotinyl-5'-AMP:apo-[carboxylase] ligase (AMP-forming) | Biotinyl-5-AMP + Apo-[carboxylase] ⇌ AMP + H+ + Holo-[carboxylase] | cytosol | 6.3.4.10, 6.3.4.11, 6.3.4.15 | UQT50646.1 | -
rxn02312_c0: S-Adenosyl-L-methionine:8-amino-7-oxononanoate aminotransferase | 8-Amino-7-oxononanoate + S-Adenosyl-L-methionine → 7-8-Diaminononanoate + S-Adenosyl-4-methylthio-2-oxobutanoate | cytosol | 2.6.1.62 | - | -